Fischerella-sp-NIES-3754 (paromita98/RECONSTRUCTION-OF-GENOME-SCALE-METABOLIC-MODEL): acrylate degradation II
Organism: an organism or community that the file does not name
4 reactions and 1 gene.

- ATP + CoA + Propionate -> PPi + H+ + AMP + Propionyl-CoA in the cytosol. Propanoate:CoA ligase (AMP-forming) (EC 6.2.1.17), encoded by NZ_AP017305_1_3701636_3703501.
- ATP + Propionate -> PPi + Propionyladenylate in the cytosol. ATP:propanoate adenylyltransferase (EC 6.2.1.17), encoded by NZ_AP017305_1_3701636_3703501.
- CoA + Propionyladenylate -> H+ + AMP + Propionyl-CoA in the cytosol. Propionyladenylate:CoA propionyltransferase (EC 6.2.1.17), encoded by NZ_AP017305_1_3701636_3703501.
- 3-Hydroxypropanoyl-CoA <-> H2O + Acrylyl-CoA in the cytosol. 3-Hydroxypropionyl-CoA hydro-lyase (EC 4.2.1.116), no gene assigned.